Diffusion in Pantoea dispersa
Subsystem of Pantoea.dispersa_22_model (LanCong07/maize), a genome-scale metabolic model of Pantoea dispersa. It holds 1 reaction.
The model file names no subsystems; reactions are grouped by the subsystem or pathway that their identifiers have in BiGG, VMH, KEGG or MetaCyc, so a group may be only a fragment of its pathway.

Boundary reactions, cytosol, leaves the system: Acetone.